One subsystem of LPL_RA12 (Devlin-Moyer/macaw), a genome-scale metabolic model of Lactiplantibacillus plantarum WCFS1: 10 reactions and 11 genes.

- Reduced acceptor + L-Selenocysteine <-> Acceptor + L-Alanine + Hydrogen selenide in the system. L-selenocysteine selenide-lyase (L-alanine-forming) (EC 4.4.1.16), encoded by lp_1470.
- 3 H2O + 3 NADP+ + Hydrogen selenide -> 3 NADPH + 5 H+ + Selenite in the system. Hydrogen selenide:NADP+ oxidoreductase (EC 1.8.1.9), encoded by lp_0761.
- ATP + Selenate -> Diphosphate + Adenylylselenate in the system. ATP:selenate adenylyltransferase (EC 2.7.7.4), encoded by lp_1378.
- L-Selenocysteine + O-Phosphorylhomoserine -> Orthophosphate + L-Selenocystathionine in the system. O-phosphorylhomoserine:selenocysteine Se-(3-amino-3-carboxypropyl)transferase; (EC 2.5.1.48), encoded by lp_2634.
- H2O + L-Selenocystathionine -> Ammonia + Pyruvate + Selenohomocysteine in the system. Selenocystathionine L-homocysteine-lyase (deaminating) (EC 4.4.1.8), encoded by lp_0255 or lp_2751 or lp_2888 or lp_3517.
- 5-Methyltetrahydropteroyltri-L-glutamate + Selenohomocysteine -> Tetrahydropteroyltri-L-glutamate + L-Selenomethionine in the system. 5-methyltetrahydropteroyltri-L-glutamate:L-selenohomocysteine Se-methyltransferase (EC 2.1.1.13, 2.1.1.14), encoded by lp_1375.
- ATP + tRNA(Met) + L-Selenomethionine -> Diphosphate + AMP + Selenomethionyl-tRNA(Met) in the system. Selenomethionine:tRNAMet ligase (AMP-forming) (EC 6.1.1.10), encoded by lp_0454.
- O-Succinyl-L-homoserine + L-Selenocysteine -> Succinate + L-Selenocystathionine in the system. O4-succinyl-L-homoserine:L-selenocysteine Se-(3-amino-3-carboxypropyl)transferase; (EC 2.5.1.48), encoded by lp_2634.
- Selenophosphoric acid + L-Seryl-tRNA(Sec) -> Orthophosphate + L-Selenocysteinyl-tRNA(Sec) in the system. selenophosphate:L-seryl-tRNASec selenium transferase (EC 2.9.1.1), encoded by lp_0251.
- 2 NADPH + 2 H+ + Methylselenic acid -> 2 H2O + 2 NADP+ + Methaneselenol in the system. methaneselenol:NADP+ oxidoreductase (EC 1.8.1.9), encoded by lp_0761.

Subsystem: Selenocompound metabolism